Teichoic acid biosynthesis - Streptococcus pneumoniae 670-6B (serotype 6B)
KEGG pathway snb00552
Organism: Streptococcus pneumoniae 670-6B (serotype 6B) (Prokaryotes > Bacteria > Bacilli > Streptococcus)
Derived from the reference map by orthology, which does not show that the pathway is active here.
Class: Metabolism > Glycan biosynthesis and metabolism

Teichoic acids (TAs) are a class of cell surface glycopolymers found in the cell wall of Gram-positive bacteria. They are anionic polymers consisting of glycerol phosphate (GroP) or ribitol phosphate (RboP) repeat units linked by phosphodiester bonds. There are two types of teichoic acids: wall teichoic acid (WTA), which is attached to peptidoglycan by a disaccharide linkage unit, and lipoteichoic acid (LTA), which is attached to the plasma membrane by the Glc-DAG anchor. The repat units of both WTA and LTA may further be modified by glycosyl residues and/or D-alanine esters, generating structural variations.

[Reactions]
- Choline => Choline phosphate. ATP + Choline <=> ADP + Choline phosphate (R01021, EC 2.7.1.32). Catalysed by choline kinase: SP670_1006.
- Choline phosphate => CDP-choline. CTP + Choline phosphate <=> Diphosphate + CDP-choline (R01890, EC 2.7.7.15). Catalysed by choline-phosphate cytidylyltransferase: SP670_1008.
- CDP-choline + (FucNAc4N)1 (GalNAc)2 (Glc)1 (Rib-ol)1 (P)1 (PP-Und)1 => (Cho)1 (FucNAc4N)1 (GalNAc)2 (Glc)1 (Rib-ol)1 (P)2 (PP-Und)1. CDP-choline + G13199 <=> CMP + G13200 (R12821, EC 2.7.8.-). Catalysed by lipopolysaccharide cholinephosphotransferase: SP670_0423, SP670_1002.
- (Cho)1 (FucNAc4N)1 (GalNAc)2 (Glc)1 (Rib-ol)1 (P)2 (PP-Und)1 + CDP-choline => (Cho)2 (FucNAc4N)1 (GalNAc)2 (Glc)1 (Rib-ol)1 (P)3 (PP-Und)1. CDP-choline + G13200 <=> CMP + G13201 (R12822, EC 2.7.8.-). Catalysed by teichoic acid cholinephosphotransferase: SP670_1001.
- (Cho)2 (FucNAc4N)1 (GalNAc)2 (Glc)1 (Rib-ol)1 (P)3 (PP-Und)1 => (Cho)4 (FucNAc4N)2 (GalNAc)4 (Glc)2 (Rib-ol)2 (*)1 (P)6 (PP-Und)1. n G13201 <=> (n-1) di-trans,poly-cis-Undecaprenyl diphosphate + G13202 (R12823, EC 2.4.1.-). Catalysed by teichoic acid polymerase: SP670_0932.
- alpha-Glc-DAG + (Cho)4 (FucNAc4N)2 (GalNAc)4 (Glc)2 (Rib-ol)2 (*)1 (P)6 (PP-Und)1 => (Cho)4 (DAG)1 (FucNAc4N)2 (GalNAc)4 (Glc)3 (Rib-ol)2 (*)1 (P)6. G13202 + alpha-Glc-DAG <=> G13203 + di-trans,poly-cis-Undecaprenyl diphosphate (R12905). Catalysed by lipoteichoic acid ligase: SP670_1968.
- di-trans,poly-cis-Undecaprenyl diphosphate => di-trans,poly-cis-Undecaprenyl phosphate. di-trans,poly-cis-Undecaprenyl diphosphate + H2O <=> di-trans,poly-cis-Undecaprenyl phosphate + Orthophosphate (R05627, EC 3.6.1.27). Catalysed by undecaprenyl-diphosphatase: SP670_0533.
- D-Alanine + (DAG)1 (Glc)2 (GlcNAc)1 (Gro)2 (*)1 (P)2 => (Ala)1 (DAG)1 (Glc)2 (GlcNAc)1 (Gro)2 (*)1 (P)2. ATP + D-Alanine + G13185 <=> AMP + Diphosphate + G13186 (R12812, EC 6.1.1.13). Catalysed by D-alanine--poly(phosphoribitol) ligase subunit 1: dltA (SP670_2321); membrane protein involved in D-alanine export: SP670_2320; D-alanine transfer protein: SP670_2318; D-alanine--poly(phosphoribitol) ligase subunit 2: dltC (SP670_2319).
- D-Alanine + (DAG)1 (Gal)2 (Glc)1 (Gro)2 (*)1 (P)2 => (Ala)1 (DAG)1 (Gal)2 (Glc)1 (Gro)2 (*)1 (P)2. ATP + D-Alanine + G13192 <=> AMP + Diphosphate + G13193 (R12904, EC 6.1.1.13). Catalysed by D-alanine--poly(phosphoribitol) ligase subunit 1: dltA; membrane protein involved in D-alanine export: SP670_2320; D-alanine transfer protein: SP670_2318; D-alanine--poly(phosphoribitol) ligase subunit 2: dltC.
- di-trans,poly-cis-Undecaprenyl phosphate + UDP-AATGal => (FucNAc4N)1 (PP-Und)1. UDP-AATGal + di-trans,poly-cis-Undecaprenyl phosphate <=> G13195 + UMP (R12816, EC 2.7.8.-). Catalysed by AATGal transferase: SP670_1912.
- UDP-D-glucose + (FucNAc4N)1 (PP-Und)1 => (FucNAc4N)1 (Glc)1 (PP-Und)1. UDP-D-glucose + G13195 <=> UDP + G13196 (R12817, EC 2.4.1.-). Catalysed by teichoic acid beta-1,3-glucosyltransferase: SP670_0172.
- CDP-ribitol + (FucNAc4N)1 (Glc)1 (PP-Und)1 => (FucNAc4N)1 (Glc)1 (Rib-ol)1 (P)1 (PP-Und)1. CDP-ribitol + G13196 <=> CMP + G13197 (R12818). Catalysed by teichoic acid ribitol-phosphate transferase: SP670_0929.
- UDP-N-acetyl-D-galactosamine + (FucNAc4N)1 (Glc)1 (Rib-ol)1 (P)1 (PP-Und)1 => (FucNAc4N)1 (GalNAc)1 (Glc)1 (Rib-ol)1 (P)1 (PP-Und)1. UDP-N-acetyl-D-galactosamine + G13197 <=> UDP + G13198 (R12819, EC 2.4.1.-). Catalysed by teichoic acid N-acetylgalactosaminyltransferase: SP670_0931.
- UDP-N-acetyl-D-galactosamine + (FucNAc4N)1 (GalNAc)1 (Glc)1 (Rib-ol)1 (P)1 (PP-Und)1 => (FucNAc4N)1 (GalNAc)2 (Glc)1 (Rib-ol)1 (P)1 (PP-Und)1. UDP-N-acetyl-D-galactosamine + G13198 <=> UDP + G13199 (R12820, EC 2.4.1.-). Catalysed by teichoic acid N-acetylgalactosaminyltransferase: SP670_0930.
- D-Alanine + alpha-Glycosylated WTA => (Ala)1 (Glc)1 (GlcNAc)1 (Gro)2 (ManNAc)1 (*)1 (P)2 (PP-Und)1. ATP + D-Alanine + alpha-Glycosylated WTA <=> AMP + Diphosphate + G13180 (R12863, EC 6.1.1.13). Catalysed by D-alanine--poly(phosphoribitol) ligase subunit 1: dltA; membrane protein involved in D-alanine export: SP670_2320; D-alanine transfer protein: SP670_2318; D-alanine--poly(phosphoribitol) ligase subunit 2: dltC.
- D-Alanine + beta-Glycosylated WTA => (Ala)1 (Glc)1 (GlcNAc)1 (Gro)1 (ManNAc)1 (Rib-ol)2 (*)1 (P)3 (PP-Und)1. ATP + D-Alanine + beta-Glycosylated WTA <=> AMP + Diphosphate + G13171 (R12867, EC 6.1.1.13). Catalysed by D-alanine--poly(phosphoribitol) ligase subunit 1: dltA; membrane protein involved in D-alanine export: SP670_2320; D-alanine transfer protein: SP670_2318; D-alanine--poly(phosphoribitol) ligase subunit 2: dltC.
- D-Alanine + alpha-O-GlcNAcylated WTA => (Ala)1 (GlcNAc)2 (Gro)2 (ManNAc)1 (Rib-ol)1 (*)1 (P)3 (PP-Und)1. ATP + D-Alanine + alpha-O-GlcNAcylated WTA <=> AMP + Diphosphate + G13175 (R12871, EC 6.1.1.13). Catalysed by D-alanine--poly(phosphoribitol) ligase subunit 1: dltA; membrane protein involved in D-alanine export: SP670_2320; D-alanine transfer protein: SP670_2318; D-alanine--poly(phosphoribitol) ligase subunit 2: dltC.
- D-Alanine + beta-O-GlcNAcylated WTA => (Ala)1 (GlcNAc)2 (Gro)2 (ManNAc)1 (Rib-ol)1 (*)1 (P)3 (PP-Und)1. ATP + D-Alanine + beta-O-GlcNAcylated WTA <=> AMP + Diphosphate + G13177 (R12873, EC 6.1.1.13). Catalysed by D-alanine--poly(phosphoribitol) ligase subunit 1: dltA; membrane protein involved in D-alanine export: SP670_2320; D-alanine transfer protein: SP670_2318; D-alanine--poly(phosphoribitol) ligase subunit 2: dltC.
- D-Alanine + (GlcNAc)2 (Gro)2 (ManNAc)1 (Rib-ol)1 (*)1 (P)3 (PP-Und)1 => (Ala)1 (GlcNAc)2 (Gro)2 (ManNAc)1 (Rib-ol)1 (*)1 (P)3 (PP-Und)1. ATP + D-Alanine + G13178 <=> AMP + Diphosphate + G13179 (R12875, EC 6.1.1.13). Catalysed by D-alanine--poly(phosphoribitol) ligase subunit 1: dltA; membrane protein involved in D-alanine export: SP670_2320; D-alanine transfer protein: SP670_2318; D-alanine--poly(phosphoribitol) ligase subunit 2: dltC.
- UDP-N-acetyl-alpha-D-glucosamine => UDP-2-acetamido-4-dehydro-2,6-dideoxyglucose. UDP-N-acetyl-alpha-D-glucosamine <=> UDP-2-acetamido-4-dehydro-2,6-dideoxyglucose + H2O (R10266, EC 4.2.1.135). Catalysed by UDP-N-acetylglucosamine 4,6-dehydratase: SP670_0173.
- UDP-2-acetamido-4-dehydro-2,6-dideoxyglucose => UDP-AATGal. UDP-2-acetamido-4-dehydro-2,6-dideoxyglucose + L-Glutamate <=> UDP-AATGal + 2-Oxoglutarate (R12906, EC 2.6.1.-). Catalysed by UDP-4-amino-4,6-dideoxy-N-acetyl-beta-L-altrosamine / UDP-2-acetamido-4-dehydro-2,6-dideoxyglucose transaminase: SP670_1911.
- UDP-D-glucose + 1,2-Diacyl-sn-glycerol => alpha-Glc-DAG. UDP-D-glucose + 1,2-Diacyl-sn-glycerol <=> UDP + alpha-Glc-DAG (R12902, EC 2.4.1.337). Catalysed by 1,2-diacylglycerol 3-alpha-glucosyltransferase: SP670_1263.
- UDP-D-galactose + alpha-Glc-DAG => GalGlc-DAG. UDP-D-galactose + alpha-Glc-DAG <=> UDP + GalGlc-DAG (R12903, EC 2.4.1.-). Catalysed by 1,2-diacylglycerol-3-alpha-glucose alpha-1,2-galactosyltransferase: SP670_1264.

[Other genes on the map]
- SP670_0928: transcriptional regulator, LytR family [K01005; EC 2.7.8.-]
- SP670_2028: regulator of lytrabc operon [K01005; EC 2.7.8.-]

[Compounds on the reference map, across all species]
UDP-N-acetyl-alpha-D-glucosamine; Choline; D-Alanine; CDP-choline; Phosphatidylglycerol; CDP-glycerol; Choline phosphate; 1,2-Diacyl-sn-glycerol; CDP-ribitol; di-trans,poly-cis-Undecaprenyl diphosphate; UDP-2-acetamido-4-dehydro-2,6-dideoxyglucose; di-trans,poly-cis-Undecaprenyl phosphate; N-Acetyl-beta-D-mannosaminyl-(1->4)-N-acetyl-alpha-D-glucosaminyl-diphospho-ditrans,octacis-undecaprenol; UDP-D-glucose; UDP-D-galactose; UDP-N-acetyl-D-glucosamine; UDP-N-acetyl-D-galactosamine; UDP-N-acetyl-D-mannosamine; beta-GlcNAc-P-undecaprenol; N-Acetyl-alpha-D-glucosaminyl-diphospho-ditrans,octacis-undecaprenol; 4-O-[(2R)-1-Glycerophospho]-N-acetyl-beta-D-mannosaminyl-(1->4)-N-acetyl-alpha-D-glucosaminyl-diphospho-ditrans,octacis-undecaprenol; PolyGroP-WTA; alpha-Glycosylated WTA; Und-PP-GlcNAc-ManNAc-GroP-RboP; PolyRboP-WTA; beta-Glycosylated WTA; (Ala)1 (Glc)1 (GlcNAc)1 (Gro)1 (ManNAc)1 (Rib-ol)2 (*)1 (P)3 (PP-Und)1; (GlcNAc)1 (Gro)2 (ManNAc)1 (P)2 (PP-Und)1; (GlcNAc)1 (Gro)2 (ManNAc)1 (Rib-ol)1 (*)1 (P)3 (PP-Und)1; alpha-O-GlcNAcylated WTA; (Ala)1 (GlcNAc)2 (Gro)2 (ManNAc)1 (Rib-ol)1 (*)1 (P)3 (PP-Und)1; beta-O-GlcNAcylated WTA; (Ala)1 (GlcNAc)2 (Gro)2 (ManNAc)1 (Rib-ol)1 (*)1 (P)3 (PP-Und)1; (GlcNAc)2 (Gro)2 (ManNAc)1 (Rib-ol)1 (*)1 (P)3 (PP-Und)1; (Ala)1 (GlcNAc)2 (Gro)2 (ManNAc)1 (Rib-ol)1 (*)1 (P)3 (PP-Und)1; (Ala)1 (Glc)1 (GlcNAc)1 (Gro)2 (ManNAc)1 (*)1 (P)2 (PP-Und)1; beta-Glc-DAG; Glc2-DAG; GroP-Glc2DAG; Polyglycerolphosphate lipoteichoic acid; (DAG)1 (Glc)2 (GlcNAc)1 (Gro)2 (*)1 (P)2; (Ala)1 (DAG)1 (Glc)2 (GlcNAc)1 (Gro)2 (*)1 (P)2; alpha-Glc-DAG; GalGlc-DAG; GroP-Gal-Glc-DAG; Polyglycerolphosphate lipoteichoic acid; Und-P-Gal; (DAG)1 (Gal)2 (Glc)1 (Gro)2 (*)1 (P)2; (Ala)1 (DAG)1 (Gal)2 (Glc)1 (Gro)2 (*)1 (P)2; UDP-AATGal; (FucNAc4N)1 (PP-Und)1; (FucNAc4N)1 (Glc)1 (PP-Und)1; (FucNAc4N)1 (Glc)1 (Rib-ol)1 (P)1 (PP-Und)1; (FucNAc4N)1 (GalNAc)1 (Glc)1 (Rib-ol)1 (P)1 (PP-Und)1; (FucNAc4N)1 (GalNAc)2 (Glc)1 (Rib-ol)1 (P)1 (PP-Und)1; (Cho)1 (FucNAc4N)1 (GalNAc)2 (Glc)1 (Rib-ol)1 (P)2 (PP-Und)1; (Cho)2 (FucNAc4N)1 (GalNAc)2 (Glc)1 (Rib-ol)1 (P)3 (PP-Und)1; (Cho)4 (FucNAc4N)2 (GalNAc)4 (Glc)2 (Rib-ol)2 (*)1 (P)6 (PP-Und)1; (Cho)4 (DAG)1 (FucNAc4N)2 (GalNAc)4 (Glc)3 (Rib-ol)2 (*)1 (P)6

[Related pathways]
- Glycerolipid metabolism; Terpenoid backbone biosynthesis
